blankName (saracardoso/Metabolic_Models): Vitamin D metabolism
Organism: Homo sapiens
28 reactions and 10 genes.

1. MAR02117, EC 1.14.13.-
   H+ + NADPH + O2 + vitamin D3 => calcidiol + H2O + NADP+  (mitochondria)
   Genes: CYP2E1 or CYP27A1
   Evidence: PMID 7937829
   KEGG R03611 Closed in the default model.

2. MAR02138, EC 1.14.13.126
   calcidiol + H+ + NADPH + O2 => (24R)-24,25-dihydroxycalciol + H2O + NADP+  (mitochondria)
   Genes: CYP24A1
   Evidence: PMID 12466393, 12485911

3. MAR02140, EC 1.14.13.126
   (24R)-24,25-dihydroxycalciol + H+ + NADH + O2 => calcitetrol + H2O + NAD+  (mitochondria)
   Genes: CYP24A1 Closed in the default model.

4. MAR02143, EC 1.14.13.-
   calcitetrol + H+ + NADPH + O2 => 24-oxo-1alpha,25-dihydroxyvitamin D3 + 2 H2O + NADP+  (mitochondria)
   Genes: COQ6 or CYP2E1 or CYP4V2

5. MAR02145, EC 1.14.13.-
   24-oxo-1alpha,25-dihydroxyvitamin D3 + H+ + NADPH + O2 => 24-oxo-1alpha,23,25-trihydroxyvitamin D3 + H2O + NADP+  (mitochondria)
   Genes: COQ6 or CYP2E1 or CYP4V2
   Evidence: PMID 11012668
   MetaNetX MNXR103763

6. MAR08006
   (24R)-24,25-dihydroxycalciol + H+ + NADPH + O2 => calcitetrol + H2O + NADP+  (mitochondria) Closed in the default model.

7. RE1309M (MAR02767), EC 3.4.24.16
   (24R)-24,25-dihydroxycalciol + H+ + NADH + O2 => 23S,25,26-trihydroxyvitamin D3 + H2O + NAD+  (mitochondria)
   Genes: CYP24A1
   Evidence: PMID 11012668
   MetaNetX MNXR103507

8. MAR02134, EC 1.14.13.-
   23S,25,26-trihydroxyvitamin D3 + O2 => 25-hydroxyvitamin D3-26,23-lactol + H2O2  (mitochondria)
   Genes: COQ6 or CYP2E1 or CYP4V2
   Evidence: PMID 11012668
   MetaNetX MNXR103508

9. MAR02136, EC 1.14.13.-
   25-hydroxyvitamin D3-26,23-lactol + O2 => 25-hydroxyvitamin D3-26,23-lactone + H2O2  (mitochondria)
   Genes: COQ6 or CYP2E1 or CYP4V2
   Evidence: PMID 11012668
   MetaNetX MNXR103509

10. MAR08008
   calcidiol + H+ + NADPH + O2 => calcitriol + H2O + NADP+  (mitochondria)
   Genes: LRP2 and CUBN and CYP27B1 and GC
   KEGG R03610; MetaNetX MNXR94738 Closed in the default model.

11. MAR02130, EC 1.14.13.-
   23s,25-dihydroxyvitamin D3 + H2O + NADP+ => calcidiol + H+ + NADPH + O2  (mitochondria)
   Genes: COQ6 or CYP2E1 or CYP4V2
   Evidence: PMID 11012668
   MetaNetX MNXR103505 Closed in the default model.

12. MAR02132, EC 1.14.13.-
   23s,25-dihydroxyvitamin D3 + H+ + NADH + O2 => 23S,25,26-trihydroxyvitamin D3 + H2O + NAD+  (mitochondria)
   Genes: COQ6 or CYP2E1 or CYP4V2
   Evidence: PMID 11012668
   MetaNetX MNXR103507 Closed in the default model.

13. MAR07996, EC 1.14.13.15
   H+ + NADPH + O2 + vitamin D2 => 25-hydroxyvitamin D2 + H2O + NADP+  (mitochondria)
   Genes: CYP27A1
   MetaNetX MNXR105200

14. MAR07999, EC 1.14.13.126
   25-hydroxyvitamin D2 + H+ + NADPH + O2 => 24R,25-dihyoxyvitamin D2 + H2O + NADP+  (mitochondria)
   Genes: CYP24A1

15. MAR08004
   25-hydroxyvitamin D2 + H+ + NADPH + O2 => 1-alpha,25-dihydroxyvitamin D2 + H2O + NADP+  (mitochondria)
   Genes: LRP2 and CUBN and CYP27B1 and GC
   MetaNetX MNXR94740 Closed in the default model.

16. MAR08011
   previtamin D3 => provitamin D3  (cytosol)
   MetaNetX MNXR103353 Closed in the default model.

17. MAR02114
   provitamin D3 => vitamin D3  (cytosol)
   KEGG R03311; MetaNetX MNXR125322

18. MAR02115, EC 1.14.13.159
   H+ + NADPH + O2 + vitamin D3 => calcidiol + H2O + NADP+  (cytosol)
   Genes: CYP2R1
   Evidence: PMID 15465040, 7937829
   KEGG R03611; MetaNetX MNXR96979 Closed in the default model.

19. MAR02118, EC 1.14.13.13
   calcidiol + H+ + NADPH + O2 => calcitriol + H2O + NADP+  (cytosol)
   Genes: LRP2 and CUBN and CYP27B1 and GC
   Evidence: PMID 11856765, 12855575
   KEGG R03610; MetaNetX MNXR124828 Closed in the default model.

20. MAR02129, EC 1.14.13.-
   calcidiol + H+ + NADPH + O2 => 23s,25-dihydroxyvitamin D3 + H2O + NADP+  (cytosol)
   Genes: COQ6 or CYP2E1 or CYP4V2
   Evidence: PMID 11012668
   MetaNetX MNXR103505

21. MAR02131, EC 1.14.13.-
   23s,25-dihydroxyvitamin D3 + H+ + NADH + O2 => 23S,25,26-trihydroxyvitamin D3 + H2O + NAD+  (cytosol)
   Genes: COQ6 or CYP2E1 or CYP4V2
   Evidence: PMID 11012668
   MetaNetX MNXR103506

22. MAR02133, EC 1.14.13.-
   23S,25,26-trihydroxyvitamin D3 + O2 => 25-hydroxyvitamin D3-26,23-lactol + H2O2  (cytosol)
   Genes: COQ6 or CYP2E1 or CYP4V2
   Evidence: PMID 11012668
   MetaNetX MNXR103508

23. MAR02135, EC 1.14.13.-
   25-hydroxyvitamin D3-26,23-lactol + O2 => 25-hydroxyvitamin D3-26,23-lactone + H2O2  (cytosol)
   Genes: COQ6 or CYP2E1 or CYP4V2
   Evidence: PMID 11012668
   MetaNetX MNXR103509

24. MAR02137, EC 1.14.13.126
   calcidiol + H+ + NADPH + O2 => (24R)-24,25-dihydroxycalciol + H2O + NADP+  (cytosol)
   Genes: CYP24A1
   Evidence: PMID 12466393, 12485911
   MetaNetX MNXR94736

25. MAR02139, EC 1.14.13.126
   (24R)-24,25-dihydroxycalciol + H+ + NADH + O2 => calcitetrol + H2O + NAD+  (cytosol)
   Genes: CYP24A1

26. MAR02142, EC 1.14.13.-
   calcitetrol + H+ + NADPH + O2 => 24-oxo-1alpha,25-dihydroxyvitamin D3 + 2 H2O + NADP+  (cytosol)
   Genes: COQ6 or CYP2E1 or CYP4V2

27. MAR02144, EC 1.14.13.-
   24-oxo-1alpha,25-dihydroxyvitamin D3 + H+ + NADPH + O2 => 24-oxo-1alpha,23,25-trihydroxyvitamin D3 + H2O + NADP+  (cytosol)
   Genes: COQ6 or CYP2E1 or CYP4V2
   Evidence: PMID 11012668
   MetaNetX MNXR103763

28. MAR08014
   previtamin D3 => vitamin D3  (cytosol)
   MetaNetX MNXR105197 Closed in the default model.